W295_S160.asm1 (Gibbons-Lab/2023_cdiff_venturelli): Butanoate metabolism
Organism: an organism or community that the file does not name
18 reactions and 23 genes.
The model file names no subsystems; reactions are grouped by the subsystem or pathway that their identifiers have in BiGG, VMH, KEGG or MetaCyc, so a group may be only a fragment of its pathway.

1. AAAN
   Acetaldehyde + Acetyl-CoA + H+ + NADH <-> S-acetoin + CoA + NAD+  (cytosol)
   Genes: W295_S160_k141_131_6 and W295_S160_k141_131_7 and W295_S160_k141_131_8 and W295_S160_k141_131_9

2. 3-HYDROXYBUTYRATE-DEHYDROGENASE-RXN, EC 1.1.1.30
   (R)-3-Hydroxybutanoate + NAD+ <-> Acetoacetate + H+ + NADH  (cytosol)
   Genes: W295_S160_k141_8_42

3. Butyrate kinase, EC 2.7.2.7
   ATP + Butyrate (n-C4:0) <-> ADP + Butanoyl phosphate  (cytosol)
   Genes: W295_S160_k141_38_71 or W295_S160_k141_8_302 or W295_S160_k141_8_353

4. Phosphate butyryltransferase, EC 2.3.1.19
   Butanoyl-CoA + Phosphate <-> Butanoyl phosphate + CoA  (cytosol)
   Genes: W295_S160_k141_38_72 or W295_S160_k141_8_303 or W295_S160_k141_8_526

5. 3-Hydroxybutanoyl-CoA:NADP+ oxidoreductase, EC 1.1.1.157, 1.1.1.35
   Acetoacetyl-CoA + H+ + NADPH <-> (S)-3-Hydroxybutanoyl-CoA + NADP+  (cytosol)
   Genes: W295_S160_k141_139_25

6. HCO3 equilibration reaction, EC 4.2.1.1
   CO2 + H2O <-> H+ + Bicarbonate  (cytosol)
   Genes: W295_S160_k141_120_140 (can also be spontaneous)

7. SSAH
   2 H+ + NADH + Succinic semialdehyde <-> 4-hydroxybutyrate + NAD+  (cytosol)
   Genes: W295_S160_k141_8_394

8. A4HBCT
   Acetyl-CoA + 4-hydroxybutyrate -> 4-Hydroxybutanoyl-CoA + Acetate + H+  (cytosol)
   Genes: W295_S160_k141_8_393

9. 4-hydroxybutanoyl-CoA dehydratase
   4-Hydroxybutanoyl-CoA -> H2O + Vinylacetyl-CoA  (cytosol)
   Genes: W295_S160_k141_8_391

10. VACOAI_2
   4 H+ + Vinylacetyl-CoA <-> Crotonyl-CoA  (cytosol)
   Genes: W295_S160_k141_8_391

11. T2ECR
   Crotonoyl-CoA + H+ + NADPH -> Butanoyl-CoA + NADP+  (cytosol)
   Genes: W295_S160_k141_125_48 or W295_S160_k141_139_29

12. BNOCA
   Butanoyl-CoA + H+ + NADPH -> Butanal + CoA + NADP+  (cytosol)
   Genes: W295_S160_k141_103_225 or W295_S160_k141_125_20

13. Butanol synthase, EC 1.1.1.-
   Butanal + H+ + NADH <-> 1-Butanol + NAD+  (cytosol)
   Genes: W295_S160_k141_103_225 or W295_S160_k141_125_20 or W295_S160_k141_89_159

14. Butanol synthase (NADPH), EC 1.1.1.-, 1.1.1.1, 1.1.1.188, 1.1.1.2, 1.1.1.21
   Butanal + H+ + NADPH -> 1-Butanol + NADP+  (cytosol)
   Genes: W295_S160_k141_103_185 or W295_S160_k141_125_20

15. Butyryl-coA reductase (NADH), EC 1.2.1.10, 1.2.1.57, 1.2.1.87
   Butanoyl-CoA + H+ + NADH -> Butanal + CoA + NAD+  (cytosol)
   Genes: W295_S160_k141_103_225 or W295_S160_k141_125_20

16. Acetoin dehydrogenase, EC 1.1.1.303
   R Acetoin + NAD+ -> Diacetyl + H+ + NADH  (cytosol)

17. ACTD_1
   Diacetyl + NADH + H+ -> R Acetoin + NAD+  (cytosol)
   Genes: W295_S160_k141_52_87

18. SAOR
   Diacetyl + NADH + H+ -> S-acetoin + NAD+  (cytosol)
   Genes: W295_S160_k141_52_87